Fatty acid elongation in mitochondria in Chlamydomonas reinhardtii
Subsystem of iCre1355_mixo (FarukEfe/McMasterU-iGEM-2025-Modelling), a genome-scale metabolic model of Chlamydomonas reinhardtii. It holds 24 reactions and 5 genes.

reaction | equation | compartment | EC | gene rule | PMID
acetyl-CoA C-acyltransferase (C6:0) | Acetyl-CoA + Butanoyl-CoA => Coenzyme A + 3-Oxohexanoyl-CoA | mitochondria | 2.3.1.16, 2.3.1.9 | Cre17.g723650.t1.2 | -
3-hydroxyacyl-CoA dehydrogenase (C6:0) | 3-Oxohexanoyl-CoA + Nicotinamide adenine dinucleotide - reduced + H+ <=> (S)-3-Hydroxyhexanoyl-CoA + Nicotinamide adenine dinucleotide | mitochondria | 1.1.1.211, 1.1.1.35 | Cre16.g695050.t1.2 or Cre06.g308100.t1.2 | -
enoyl-CoA hydratase (C6:0) | (S)-3-Hydroxyhexanoyl-CoA <=> trans-Hex-2-enoyl-CoA + H2O | mitochondria | 4.2.1.17, 4.2.1.74 | Cre10.g463150.t1.1 | -
trans-2-enoyl-CoA reductase (NADPH) (C6:0) | trans-Hex-2-enoyl-CoA + Nicotinamide adenine dinucleotide phosphate - reduced + H+ => Hexanoyl-CoA (n-C6:0CoA) + Nicotinamide adenine dinucleotide phosphate | mitochondria | 1.3.1.8 | Cre14.g615050.t1.2 | -
acetyl-CoA C-acyltransferase (C8:0) | Hexanoyl-CoA (n-C6:0CoA) + Acetyl-CoA => Coenzyme A + 3-Oxooctanoyl-CoA | mitochondria | 2.3.1.9 | Cre17.g723650.t1.2 | -
3-hydroxyacyl-CoA dehydrogenase (C8:0) | 3-Oxooctanoyl-CoA + Nicotinamide adenine dinucleotide - reduced + H+ <=> (S)-3-Hydroxyoctanoyl-CoA + Nicotinamide adenine dinucleotide | mitochondria | 1.1.1.211, 1.1.1.35 | Cre16.g695050.t1.2 or Cre06.g308100.t1.2 | -
enoyl-CoA hydratase (C8:0) | (S)-3-Hydroxyoctanoyl-CoA <=> trans-Oct-2-enoyl-CoA + H2O | mitochondria | 4.2.1.17, 4.2.1.74 | Cre10.g463150.t1.1 | -
trans-2-enoyl-CoA reductase (NADPH) (C8:0) | trans-Oct-2-enoyl-CoA + Nicotinamide adenine dinucleotide phosphate - reduced + H+ => Octanoyl-CoA (n-C8:0CoA) + Nicotinamide adenine dinucleotide phosphate | mitochondria | 1.3.1.38, 1.3.1.8 | Cre14.g615050.t1.2 | -
acetyl-CoA C-acyltransferase (C10:0) | Octanoyl-CoA (n-C8:0CoA) + Acetyl-CoA => Coenzyme A + 3-Oxodecanoyl-CoA | mitochondria | 2.3.1.16, 2.3.1.9 | Cre17.g723650.t1.2 | -
3-hydroxyacyl-CoA dehydrogenase (C10:0) | 3-Oxodecanoyl-CoA + Nicotinamide adenine dinucleotide - reduced + H+ <=> (S)-3-Hydroxydecanoyl-CoA + Nicotinamide adenine dinucleotide | mitochondria | 1.1.1.211, 1.1.1.35 | Cre16.g695050.t1.2 or Cre06.g308100.t1.2 | -
enoyl-CoA hydratase (C10:0) | (S)-3-Hydroxydecanoyl-CoA <=> trans-Dec-2-enoyl-CoA + H2O | mitochondria | 4.2.1.17, 4.2.1.74 | Cre10.g463150.t1.1 | -
trans-2-enoyl-CoA reductase (NADPH) (C10:0) | trans-Dec-2-enoyl-CoA + Nicotinamide adenine dinucleotide phosphate - reduced + H+ => Decanoyl-CoA (n-C10:0CoA) + Nicotinamide adenine dinucleotide phosphate | mitochondria | 1.3.1.8 | Cre14.g615050.t1.2 | -
acetyl-CoA C-acyltransferase (C12:0) | Decanoyl-CoA (n-C10:0CoA) + Acetyl-CoA => Coenzyme A + 3-Oxododecanoyl-CoA | mitochondria | 2.3.1.9 | Cre17.g723650.t1.2 | -
3-hydroxyacyl-CoA dehydrogenase (C12:0) | 3-Oxododecanoyl-CoA + Nicotinamide adenine dinucleotide - reduced + H+ <=> (S)-3-Hydroxydodecanoyl-CoA + Nicotinamide adenine dinucleotide | mitochondria | 1.1.1.211, 1.1.1.35 | Cre16.g695050.t1.2 or Cre06.g308100.t1.2 | -
enoyl-CoA hydratase (C12:0) | (S)-3-Hydroxydodecanoyl-CoA <=> trans-Dodec-2-enoyl-CoA + H2O | mitochondria | 4.2.1.17, 4.2.1.74 | Cre10.g463150.t1.1 | -
trans-2-enoyl-CoA reductase (NADPH) (C12:0) | trans-Dodec-2-enoyl-CoA + Nicotinamide adenine dinucleotide phosphate - reduced + H+ => Dodecanoyl-CoA (n-C12:0CoA) + Nicotinamide adenine dinucleotide phosphate | mitochondria | 1.3.1.38, 1.3.1.8 | Cre14.g615050.t1.2 | -
acetyl-CoA C-acyltransferase (C14:0) | Dodecanoyl-CoA (n-C12:0CoA) + Acetyl-CoA => Coenzyme A + 3-Oxotetradecanoyl-CoA | mitochondria | 2.3.1.16, 2.3.1.9 | Cre17.g723650.t1.2 | -
3-hydroxyacyl-CoA dehydrogenase (C14:0) | 3-Oxotetradecanoyl-CoA + Nicotinamide adenine dinucleotide - reduced + H+ <=> (S)-3-Hydroxytetradecanoyl-CoA + Nicotinamide adenine dinucleotide | mitochondria | 1.1.1.211, 1.1.1.35 | Cre16.g695050.t1.2 or Cre06.g308100.t1.2 | -
enoyl-CoA hydratase (C14:0) | (S)-3-Hydroxytetradecanoyl-CoA <=> trans-Tetradec-2-enoyl-CoA + H2O | mitochondria | 4.2.1.17, 4.2.1.74 | Cre10.g463150.t1.1 | -
trans-2-enoyl-CoA reductase (NADPH) (C14:0) | trans-Tetradec-2-enoyl-CoA + Nicotinamide adenine dinucleotide phosphate - reduced + H+ => Tetradecanoyl-CoA (n-C14:0CoA) + Nicotinamide adenine dinucleotide phosphate | mitochondria | 1.3.1.38, 1.3.1.8 | Cre14.g615050.t1.2 | -
acetyl-CoA C-acyltransferase (C16:0) | Tetradecanoyl-CoA (n-C14:0CoA) + Acetyl-CoA => Coenzyme A + 3-Oxohexadecanoyl-CoA | mitochondria | 2.3.1.155, 2.3.1.16, 2.3.1.9 | Cre17.g723650.t1.2 | -
3-hydroxyacyl-CoA dehydrogenase (C16:0) | 3-Oxohexadecanoyl-CoA + Nicotinamide adenine dinucleotide - reduced + H+ <=> (S)-3-Hydroxyhexadecanoyl-CoA + Nicotinamide adenine dinucleotide | mitochondria | 1.1.1.211, 1.1.1.35 | Cre16.g695050.t1.2 or Cre06.g308100.t1.2 | -
enoyl-CoA hydratase (C16:0) | (S)-3-Hydroxyhexadecanoyl-CoA <=> trans-Hexadec-2-enoyl-CoA + H2O | mitochondria | 4.2.1.17, 4.2.1.74 | Cre10.g463150.t1.1 | -
trans-2-enoyl-CoA reductase (NADPH) (C16:0) | trans-Hexadec-2-enoyl-CoA + Nicotinamide adenine dinucleotide phosphate - reduced + H+ => Palmitoyl-CoA (n-C16:0CoA) + Nicotinamide adenine dinucleotide phosphate | mitochondria | 1.3.1.38, 1.3.1.8 | Cre14.g615050.t1.2 | -

Genes: Cre10.g463150.t1.1, Cre16.g695050.t1.2, Cre06.g308100.t1.2, Cre17.g723650.t1.2, Cre14.g615050.t1.2